Gut microbiome atlas model msp_1747: Selenocompound metabolism
Organism: Faecalicatena fissicatena (metagenomic species pangenome msp_1747)
5 reactions.
The model file names no subsystems; reactions are grouped by the subsystem or pathway that their identifiers have in BiGG, VMH, KEGG or MetaCyc, so a group may be only a fragment of its pathway.

1. Selenomethionine methanethiol-lyase (deaminating), EC 4.4.1.11
   H2O + Selenomethionine ⇌ NH3 + 2-Oxobutyrate + Methaneselenol  (cytosol)

2. ATP:sulfate adenylyltransferase, EC 2.7.7.4
   ATP + Selenate ⇌ PPi + Adenylylselenate  (cytosol)

3. Hydrogen selenide:NADP+ oxidoreductase, EC 1.8.1.-
   3 NADPH + 3 H+ + Selenite → 3 H2O + 3 NADP + Selenide  (cytosol)

4. ATP:selenide, water phosphotransferase, EC 2.7.9.3
   H2O + ATP + Selenide ⇌ Phosphate + AMP + 2 H+ + Selenophosphate  (cytosol)

5. selenocysteine synthase, EC 2.9.1.1
   2 H+ + Selenophosphate + L-Seryl-tRNA(Sec) ⇌ Phosphate + L-Selenocysteinyl-tRNA(Sec)  (cytosol)